1196163.3 (emmamglass/PATHGENN): Glucosinolate biosynthesis
Organism: Listeria monocytogenes serotype 1/2b str. 10-0810
6 reactions and 1 gene.
The model file names no subsystems; reactions are grouped by the subsystem or pathway that their identifiers have in BiGG, VMH, KEGG or MetaCyc, so a group may be only a fragment of its pathway.
Identifiers like lmf:LMOf2365_2012 are KEGG genes, often of other species, which seem to stand in for this genome's matching genes.

1. 2-(2'-methylthio)ethylmalate hydroxymutase (rxn13975_c), EC 5.4.4.-
   2-(2'-Methylthio)ethylmalate ⇌ 3-(2'-Methylthio)ethylmalate  (cytosol)
   Genes: lmf:LMOf2365_2012

2. 2-(3'-methylthio)heptylmalate hydroxymutase (rxn14156_c), EC 5.4.4.-
   2-(7'-Methylthio)heptylmalate ⇌ 3-(7'-Methylthio)heptylmalate  (cytosol)
   Genes: lmf:LMOf2365_2012

3. 2-(3'-methylthio)butylmalate hydroxymutase (rxn14059_c), EC 5.4.4.-
   2-(4'-Methylthio)butylmalate ⇌ 3-(4'-Methylthio)butylmalate  (cytosol)
   Genes: lmf:LMOf2365_2012

4. 2-(3'-methylthio)pentylmalate hydroxymutase (rxn14278_c), EC 5.4.4.-
   2-(5'-Methylthio)pentylmalate ⇌ 3-(5'-Methylthio)pentylmalate  (cytosol)
   Genes: lmf:LMOf2365_2012

5. 2-(3'-methylthio)hexylmalate hydroxymutase (rxn13995_c), EC 5.4.4.-
   2-(6'-Methylthio)hexylmalate ⇌ 3-(6'-Methylthio)hexylmalate  (cytosol)
   Genes: lmf:LMOf2365_2012

6. 2-(3'-methylthio)propylmalate hydroxymutase (rxn14248_c), EC 5.4.4.-
   2-(3'-Methylthio)propylmalate ⇌ 3-(3'-Methylthio)propylmalate  (cytosol)
   Genes: lmf:LMOf2365_2012